One subsystem of bin.57 (ParkinsonLab/Chicken_microbiome), a genome-scale metabolic model of an organism or community that the file does not name: 5 reactions and 1 gene.

1. alpha-D-Glucose 1-phosphate 1,6-phosphomutase, EC 5.4.2.2, 2.7.5.1
   Glucose-1-phosphate <=> D-glucose-6-phosphate  (cytosol)

2. D-Ribose 1,5-phosphomutase, EC 5.4.2.7, 2.7.5.6
   Ribose 1-phosphate <=> ribose-5-phosphate  (cytosol)
   Genes: k141_777300_6627_7733

3. alpha-D-Hexose 1-phosphate 1,6-phosphomutase, EC 5.4.2.2, 2.7.5.1
   alpha-D-Hexose 1-phosphate <=> alpha-D-Hexose 6-phosphate  (cytosol)

4. alpha-D-glucose 1,6-phosphomutase, EC 5.4.2.2, 2.7.5.1
   Glucose-1-phosphate <=> beta-D-Glucose 6-phosphate  (cytosol)

5. D-Ribose 1,5-phosphomutase, EC 5.4.2.7, 2.7.5.6
   Ribose 1-phosphate <=> alpha-D-Ribose 5-phosphate  (cytosol)
   Genes: k141_777300_6627_7733

Subsystem: dTDP-L-rhamnose biosynthesis